Transport in an organism or community that the file does not name (part 2 of 2)
Subsystem of SRR9274579.asm1 (Gibbons-Lab/2021_microbiome_course_data), a genome-scale metabolic model of an organism or community that the file does not name. It holds 166 reactions and 127 genes.
The model file names no subsystems; reactions are grouped by the subsystem or pathway that their identifiers have in BiGG, VMH, KEGG or MetaCyc, so a group may be only a fragment of its pathway.

- ATP [cytosol] + H2O [cytosol] + Melibiose [extracellular space] → ADP [cytosol] + H+ [cytosol] + Melibiose [cytosol] + Phosphate [cytosol]. Melibiose transport via ABC system (import), encoded by k141_165_1 and k141_375_3. MetaNetX MNXR138586.
- ATP [cytosol] + H2O [cytosol] + D-Methionine [extracellular space] → ADP [cytosol] + H+ [cytosol] + D-Methionine [cytosol] + Phosphate [cytosol]. D-methionine transport via ABC system, encoded by (k141_1077_1 and k141_1188_5) or (k141_5_14 and k141_5_15) or (k141_5_15 and k141_832_3) or (k141_832_2 and k141_832_3) or (k141_425_1 and k141_5_14 and k141_5_15) or (k141_5_14 and k141_5_15 and k141_5_18) or (k141_5_15 and k141_5_18 and k141_832_3). Rhea 29767, 29768; MetaNetX MNXR101472.
- ATP [cytosol] + H2O [cytosol] + L-Methionine Sulfoxide [extracellular space] → ADP [cytosol] + H+ [cytosol] + L-Methionine Sulfoxide [cytosol] + Phosphate [cytosol]. L-Methionine S-oxide transport via ABC system, encoded by k141_832_3 or (k141_5_18 and k141_832_3).
- ATP [cytosol] + H2O [cytosol] + L-methionine-R-sulfoxide [extracellular space] → ADP [cytosol] + H+ [cytosol] + L-methionine-R-sulfoxide [cytosol] + Phosphate [cytosol]. L-Methionine R-oxide transport via ABC system, encoded by k141_832_3 or (k141_5_18 and k141_832_3).
- ATP [cytosol] + H2O [cytosol] + L methionine R oxide [extracellular space] → ADP [cytosol] + H+ [cytosol] + L methionine R oxide [cytosol] + Phosphate [cytosol]. L methionine R oxide transport via ABC system, encoded by (k141_1077_1 and k141_1188_5) or (k141_5_14 and k141_5_15). MetaNetX MNXR101487.
- ATP [cytosol] + H2O [cytosol] + L Methionine S oxide [extracellular space] → ADP [cytosol] + H+ [cytosol] + L Methionine S oxide [cytosol] + Phosphate [cytosol]. L methionine S oxide transport via ABC system, encoded by (k141_1077_1 and k141_1188_5) or (k141_5_14 and k141_5_15). MetaNetX MNXR101482.
- ATP [cytosol] + H2O [cytosol] + L-Methionine [extracellular space] → ADP [cytosol] + H+ [cytosol] + L-Methionine [cytosol] + Phosphate [cytosol]. L-methionine transport via ABC system, encoded by k141_1077_1 or k141_1188_119 or k141_1188_5 or k141_369_12 or k141_832_3 or (k141_1077_1 and k141_1188_5) or (k141_5_14 and k141_5_15) or (k141_5_15 and k141_832_3) or (k141_5_18 and k141_832_3) or (k141_425_1 and k141_5_14 and k141_5_15) or (k141_5_14 and k141_5_15 and k141_5_18) or (k141_5_15 and k141_5_18 and k141_832_3). Rhea 29779, 29780; MetaNetX MNXR101489.
- D-Mannitol 1-phosphate [extracellular space] ⇌ D-Mannitol 1-phosphate [cytosol]. D-Mannitol 1-phosphate transport (transport mechanism unknown - evidence from biolog data), no gene assigned.
- D-Mannitol [extracellular space] + Phosphoenolpyruvate [cytosol] → D-Mannitol 1-phosphate [cytosol] + Pyruvate [cytosol]. Mannitol transport via PEP:Pyr PTS, encoded by k141_634_85. MetaNetX MNXR101677.
- ATP [cytosol] + H2O [cytosol] + Methanesulfonate [extracellular space] → ADP [cytosol] + H+ [cytosol] + Methanesulfonate [cytosol] + Phosphate [cytosol]. Methanesulfonate transport via ABC system, encoded by k141_578_17 and k141_578_173. MetaNetX MNXR101741.
- H+ [extracellular space] + L-Phenylalanine [extracellular space] → H+ [cytosol] + L-Phenylalanine [cytosol]. L phenylalanine reversible transport via proton symport, encoded by k141_1009_2 or k141_369_14. Rhea 28923, 28924; MetaNetX MNXR102635.
- ATP [cytosol] + H2O [cytosol] + Phosphate [extracellular space] → ADP [cytosol] + H+ [cytosol] + 2 Phosphate [cytosol]. Phosphate transport via ABC system (EC 3.6.3.27), encoded by k141_558_109 or k141_558_110 or k141_558_111 or k141_60_1 or (k141_558_110 and k141_60_1) or (k141_558_111 and k141_60_1) or (k141_558_109 and k141_558_110 and k141_558_111) or (k141_558_110 and k141_558_111 and k141_60_1) or (k141_558_110 and k141_558_112 and k141_60_1) or (k141_558_109 and k141_558_110 and k141_558_111 and k141_60_1) or (k141_558_110 and k141_558_111 and k141_558_112 and k141_60_1). Rhea 24440, 24441; MetaNetX MNXR102870.
- Propanoyl phosphate [extracellular space] ⇌ Propanoyl phosphate [cytosol]. Propanoyl phosphate transport (transport mechanism unknown - evidence from biolog data), no gene assigned.
- ATP [cytosol] + H2O [cytosol] + Diphosphate [extracellular space] → ADP [cytosol] + H+ [cytosol] + Phosphate [cytosol] + Diphosphate [cytosol]. Diphosphate transport in via ABC system, encoded by k141_558_109. MetaNetX MNXR103111.
- H+ [extracellular space] + Diphosphate [extracellular space] → H+ [cytosol] + Diphosphate [cytosol]. Diphosphate transporter,, encoded by k141_1188_10.
- ATP [cytosol] + H2O [cytosol] + Proline-histidine-glutamine tripeptide [extracellular space] → ADP [cytosol] + H+ [cytosol] + Phosphate [cytosol] + Proline-histidine-glutamine tripeptide [cytosol]. Tripeptide Opp3 transport, encoded by k141_1188_214 and k141_227_1 and k141_779_1 and k141_779_2.
- ATP [cytosol] + H2O [cytosol] + L-Proline [extracellular space] → ADP [cytosol] + H+ [cytosol] + Phosphate [cytosol] + L-Proline [cytosol]. L-proline transport via ABC system, encoded by k141_1077_1 or k141_1188_119 or k141_1188_5 or k141_17_8 or k141_369_12 or k141_578_173 or k141_719_1. Rhea 29815, 29816; MetaNetX MNXR103210.
- ATP [cytosol] + H2O [cytosol] + Putrescine [extracellular space] → ADP [cytosol] + H+ [cytosol] + Phosphate [cytosol] + Putrescine [cytosol]. Putrescine transport via ABC system (EC 3.6.3.31), encoded by k141_1247_18 or k141_1271_5 or k141_329_14 or k141_634_76 or k141_705_17 or k141_732_1 or (k141_11_3 and k141_1247_18). Rhea 29995, 29996; MetaNetX MNXR103338.
- Agmatine [periplasm] + Putrescine [cytosol] ⇌ Agmatine [cytosol] + Putrescine [periplasm]. Agmatine/putrescine antiporter (periplasm), encoded by k141_369_14. MetaNetX MNXR95553.
- H+ [extracellular space] + Riboflavin C17H20N4O6 [extracellular space] → H+ [cytosol] + Riboflavin C17H20N4O6 [cytosol]. Riboflavin transport in via proton symport, encoded by k141_1188_110 and k141_572_2. MetaNetX MNXR104030.
- L-Rhamnose [extracellular space] ⇌ L-Rhamnose [cytosol]. L-Rhamnose transport (transport mechanism unknown - evidence from biolog data), no gene assigned.
- ATP [cytosol] + H2O [cytosol] + L-Rhamnose [extracellular space] → ADP [cytosol] + H+ [cytosol] + Phosphate [cytosol] + L-Rhamnose [cytosol]. L-rhamnose transport (ATP-dependent), encoded by k141_1188_174 and k141_1188_214 and k141_764_1 and k141_779_2. MetaNetX MNXR104040.
- Phosphoenolpyruvate [cytosol] + Salicin [extracellular space] → Pyruvate [cytosol] + Salicin 6-phosphate [cytosol]. Salicin transport via PEP:Pyr PTS, encoded by k141_634_85 or (k141_558_21 and k141_634_85) or (k141_578_53 and k141_634_85). MetaNetX MNXR104266.
- ATP [cytosol] + H2O [cytosol] + Serine-glutamine-glycine tripeptide [extracellular space] → ADP [cytosol] + H+ [cytosol] + Phosphate [cytosol] + Serine-glutamine-glycine tripeptide [cytosol]. Tripeptide transport, encoded by k141_1188_214 and k141_227_1 and k141_779_1 and k141_779_2.
- ATP [cytosol] + H2O [cytosol] + L-Serine [periplasm] → ADP [cytosol] + H+ [cytosol] + Phosphate [cytosol] + L-Serine [cytosol]. L-serine transport via ABC system (periplasm), encoded by k141_600_1 and k141_600_2 and k141_600_3. MetaNetX MNXR104351.
- H+ [extracellular space] + L-Serine [extracellular space] → H+ [cytosol] + L-Serine [cytosol]. L serine reversible transport via proton symport, encoded by k141_1009_2 or k141_369_14. Rhea 28887, 28888; MetaNetX MNXR104352.
- H+ [extracellular space] + Shikimate [extracellular space] → H+ [cytosol] + Shikimate [cytosol]. SKMt2, encoded by k141_706_63. Rhea 28971, 28972; MetaNetX MNXR104393.
- ATP [cytosol] + H2O [cytosol] + Iron bound extracellular staphyloferrin B [extracellular space] → ADP [cytosol] + Fe2+ [cytosol] + H+ [cytosol] + Phosphate [cytosol] + Staphyloferrin B [cytosol]. Siderophore Mediated Iron Acquisition: Staphyloferrin A transport via ABC, encoded by k141_1188_5.
- Staphyloferrin B [cytosol] → Staphyloferrin B [extracellular space]. STFRNBt, no gene assigned.
- ATP [cytosol] + H2O [cytosol] + Iron bound extracellular staphyloferrin A [extracellular space] → ADP [cytosol] + Fe2+ [cytosol] + H+ [cytosol] + Phosphate [cytosol] + Staphyloferrin A [cytosol]. Siderophore Mediated Iron Acquisition: Staphyloferrin B transport via ABC, encoded by k141_1188_5.
- ATP [cytosol] + H2O [cytosol] + Staphyloferrin A [cytosol] → ADP [cytosol] + H+ [cytosol] + Phosphate [cytosol] + Staphyloferrin A [extracellular space]. Siderophore Mediated Iron Acquisition: Staphyloferrin A export, encoded by k141_1188_5.
- ATP [cytosol] + H2O [cytosol] + Spermidine [extracellular space] → ADP [cytosol] + H+ [cytosol] + Phosphate [cytosol] + Spermidine [cytosol]. Spermidine transport via ABC system (EC 3.6.3.31), encoded by k141_1247_18 or k141_705_17 or k141_732_1. Rhea 29999, 30000; MetaNetX MNXR104494.
- ATP [cytosol] + H2O [cytosol] + Sucrose [periplasm] → ADP [cytosol] + H+ [cytosol] + Phosphate [cytosol] + Sucrose [cytosol]. Sucrose ABC transporter (periplasm), encoded by k141_1248_35 and k141_664_16. MetaNetX MNXR104639.
- Phosphoenolpyruvate [cytosol] + Sucrose [extracellular space] → Pyruvate [cytosol] + Sucrose 6-phosphate [cytosol]. Sucrose transport via PEP:Pyr PTS, encoded by k141_558_21 or k141_634_85 or (k141_558_21 and k141_634_85). MetaNetX MNXR104643.
- ATP [cytosol] + H2O [cytosol] + Sulfate [extracellular space] → ADP [cytosol] + H+ [cytosol] + Phosphate [cytosol] + Sulfate [cytosol]. Sulfate transport via ABC system (EC 3.6.3.25), encoded by k141_572_2 or k141_768_70 or k141_889_1 or (k141_558_110 and k141_572_2). Rhea 10192, 10193; MetaNetX MNXR104655.
- Sulfur [extracellular space] ⇌ Sulfur [cytosol]. Sulfur diffusion, spontaneous (no gene). MetaNetX MNXR138845.
- Succinate [cytosol] + L-tartrate [extracellular space] ⇌ Succinate [extracellular space] + L-tartrate [cytosol]. Tartrate/succinate antiporter, no gene assigned. Rhea 29259, 29260; MetaNetX MNXR104723.
- ATP [cytosol] + H2O [cytosol] + Taurine [extracellular space] → ADP [cytosol] + H+ [cytosol] + Phosphate [cytosol] + Taurine [cytosol]. Taurine transport via ABC system (EC 3.6.3.36), encoded by k141_578_173 or k141_889_1 or (k141_578_17 and k141_578_173). Rhea 14613, 14614; MetaNetX MNXR104732.
- ATP [cytosol] + H2O [cytosol] + Thiamin [extracellular space] → ADP [cytosol] + H+ [cytosol] + Phosphate [cytosol] + Thiamin [cytosol]. Thiamine transport via ABC system, encoded by k141_7_2. MetaNetX MNXR138862.
- H+ [extracellular space] + L-Threonine [extracellular space] → H+ [cytosol] + L-Threonine [cytosol]. L threonine reversible transport via proton symport, encoded by k141_1009_2. Rhea 28883, 28884; MetaNetX MNXR104850.
- ATP [cytosol] + H2O [cytosol] + Trehalose [extracellular space] → ADP [cytosol] + H+ [cytosol] + Phosphate [cytosol] + Trehalose [cytosol]. Trehalose  transport via ABC system, encoded by k141_375_3 or k141_664_16. MetaNetX MNXR104930.
- Phosphoenolpyruvate [cytosol] + Trehalose [extracellular space] → Pyruvate [cytosol] + Alpha,alpha'-Trehalose 6-phosphate [cytosol]. Trehalose transport via PEP:Pyr PTS (EC 2.7.1.69), encoded by k141_578_54 or k141_634_85. MetaNetX MNXR104931.
- H+ [extracellular space] + L-Tryptophan [extracellular space] → H+ [cytosol] + L-Tryptophan [cytosol]. L tryptophan reversible transport via proton symport, encoded by k141_1009_2 or k141_369_14. Rhea 28879, 28880; MetaNetX MNXR104950.
- ATP [cytosol] + H2O [cytosol] + Thiosulfate [extracellular space] → ADP [cytosol] + H+ [cytosol] + Phosphate [cytosol] + Thiosulfate [cytosol]. Thiosulfate transport via ABC system (EC 3.6.3.25), encoded by k141_558_110 and k141_572_2. Rhea 29871, 29872; MetaNetX MNXR104964.
- H+ [extracellular space] + L-Tyrosine [extracellular space] → H+ [cytosol] + L-Tyrosine [cytosol]. L tyrosine reversible transport via proton symport, encoded by k141_1009_2 or k141_369_14. Rhea 28875, 28876; MetaNetX MNXR105003.
- H+ [extracellular space] + Urate [extracellular space] → H+ [cytosol] + Urate [cytosol]. Urate permease, encoded by k141_768_76. MetaNetX MNXR105146.
- H+ [extracellular space] + Uracil [extracellular space] → H+ [cytosol] + Uracil [cytosol]. Uracil transport in via proton symport, encoded by k141_329_19. Rhea 29239, 29240; MetaNetX MNXR105148.
- ATP [cytosol] + H2O [cytosol] + L-Valine [extracellular space] → ADP [cytosol] + H+ [cytosol] + Phosphate [cytosol] + L-Valine [cytosol]. L-valine transport via ABC system, encoded by k141_1077_1 or k141_1188_119 or k141_1188_5 or k141_369_12 or (k141_600_1 and k141_600_2). Rhea 29803, 29804; MetaNetX MNXR105187.
- H+ [extracellular space] + L-Valine [extracellular space] → H+ [cytosol] + L-Valine [cytosol]. L valine reversible transport via proton symport, encoded by k141_1248_9 or k141_260_94 or k141_705_16. MetaNetX MNXR105188.
- H+ [extracellular space] + Xanthine [extracellular space] → H+ [cytosol] + Xanthine [cytosol]. Xanthine transport in via proton symport, encoded by k141_768_76. Rhea 29663, 29664; MetaNetX MNXR105227.
- ATP [cytosol] + H2O [cytosol] + Xylotriose [extracellular space] → ADP [cytosol] + H+ [cytosol] + Phosphate [cytosol] + Xylotriose [cytosol]. Xylotriose ABC transport, encoded by k141_1054_2. MetaNetX MNXR105250.
- ATP [cytosol] + H2O [cytosol] + Xylan (4 backbone units, 1 glcur side chain) [extracellular space] → ADP [cytosol] + H+ [cytosol] + Phosphate [cytosol] + Xylan (4 backbone units, 1 glcur side chain) [cytosol]. Oligo-xylan ABC transport, encoded by k141_1054_2 or (k141_1117_6 and k141_1188_175 and k141_1188_214 and k141_227_1). MetaNetX MNXR105251.
- ATP [cytosol] + H2O [cytosol] + Xylobiose [extracellular space] → ADP [cytosol] + H+ [cytosol] + Phosphate [cytosol] + Xylobiose [cytosol]. Xylobiose ABC transport, encoded by k141_1054_2. MetaNetX MNXR105252.
- ATP [cytosol] + H2O [cytosol] + D-Xylose [extracellular space] → ADP [cytosol] + H+ [cytosol] + Phosphate [cytosol] + D-Xylose [cytosol]. D-xylose transport via ABC system, encoded by k141_1054_2 or (k141_1117_6 and k141_1188_175 and k141_1188_214 and k141_227_1). Rhea 29899, 29900; MetaNetX MNXR105268.
- Folate [extracellular space] → Folate [cytosol]. Facilitated diffusion, encoded by k141_1188_110 and k141_572_2. MetaNetX MNXR105408.
- R Acetoin [extracellular space] + ATP [cytosol] + H2O [cytosol] → R Acetoin [cytosol] + ADP [cytosol] + H+ [cytosol] + Phosphate [cytosol]. Acetoin transport via ABC system, encoded by k141_826_2 or (k141_1117_24 and k141_1248_108 and k141_634_77). MetaNetX MNXR95424.
- R Acetoin [cytosol] + ATP [cytosol] + H2O [cytosol] → R Acetoin [extracellular space] + ADP [cytosol] + H+ [cytosol] + Phosphate [cytosol]. Acetoin efflux  via ABC system, encoded by k141_1117_24 and k141_1248_108 and k141_634_77. MetaNetX MNXR95425.
- L-Arginine [extracellular space] + L Ornithine [cytosol] ⇌ L-Arginine [cytosol] + L Ornithine [extracellular space]. Arginineornithine antiporter, encoded by k141_954_1.
- H+ [extracellular space] + L Ornithine [extracellular space] → H+ [cytosol] + L Ornithine [cytosol]. Ornithine transport in via proton symport, encoded by k141_954_1. MetaNetX MNXR102224.
- Cadmium [cytosol] + H+ [extracellular space] + Potassium [extracellular space] → Cadmium [extracellular space] + H+ [cytosol] + Potassium [cytosol]. Cadminum transport out via antiport, encoded by k141_1188_244. MetaNetX MNXR96498.
- Potassium [extracellular space] ⇌ Potassium [cytosol]. Potassium transport via uniport (facilitated diffusion), encoded by k141_1248_114 or k141_844_2. Rhea 29463, 29464; MetaNetX MNXR100950.
- Potassium [cytosol] + Ammonium [extracellular space] → Potassium [extracellular space] + Ammonium [cytosol]. Ammonium transport out via K+ antiport, encoded by k141_634_51. MetaNetX MNXR101952.
- ATP [cytosol] + H2O [cytosol] + Potassium [extracellular space] → ADP [cytosol] + H+ [cytosol] + Potassium [cytosol] + Phosphate [cytosol]. Potassium ABC transporter (EC 3.6.3.10, 3.6.3.12), encoded by k141_239_2. Rhea 16777, 16778; MetaNetX MNXR100657.
- H+ [extracellular space] + Potassium [extracellular space] + Zinc [cytosol] → H+ [cytosol] + Potassium [cytosol] + Zinc [extracellular space]. Zinc transport out via antiport, encoded by k141_1188_244. MetaNetX MNXR105279.
- ATP [cytosol] + H2O [cytosol] + Zinc [extracellular space] → ADP [cytosol] + H+ [cytosol] + Phosphate [cytosol] + Zinc [cytosol]. Zinc transport via ABC system (EC 3.6.3.5), encoded by k141_1188_41 or k141_1188_86 or k141_1248_27 or k141_706_43 or k141_768_13 or k141_7_2 or (k141_1054_3 and k141_1117_5 and k141_1117_6 and k141_86_2). Rhea 29795, 29796; MetaNetX MNXR105281.
- ATP [cytosol] + Choline [extracellular space] + H2O [cytosol] → ADP [cytosol] + Choline [cytosol] + H+ [cytosol] + Phosphate [cytosol]. Choline transport via ABC system, encoded by k141_520_2 or k141_706_8 or k141_719_1 or (k141_17_8 and k141_189_14). Rhea 38715, 38716; MetaNetX MNXR96691.
- ATP [cytosol] + Choline [cytosol] + H2O [cytosol] → ADP [cytosol] + Choline [extracellular space] + H+ [cytosol] + Phosphate [cytosol]. T00114b, encoded by k141_719_1.
- Co2+ [cytosol] ⇌ Co2+ [extracellular space]. Cobalt (Co+2) transport via diffusion (extracellular to cytoplasm), encoded by k141_1248_64. Rhea 28578, 28579; MetaNetX MNXR96821.
- ATP [cytosol] + Co2+ [extracellular space] + H2O [cytosol] → ADP [cytosol] + Co2+ [cytosol] + H+ [cytosol] + Phosphate [cytosol]. Cobalt transport via ABC system, encoded by k141_1188_110 or k141_7_2 or (k141_1054_3 and k141_1117_5 and k141_1117_6 and k141_86_2). Rhea 32779, 32780; MetaNetX MNXR96862.
- ATP [cytosol] + Copper [extracellular space] + H2O [cytosol] → ADP [cytosol] + Copper [cytosol] + H+ [cytosol] + Phosphate [cytosol]. Copper transport via ABC system (EC 3.6.3.4), encoded by k141_634_41. Rhea 10376, 10377; MetaNetX MNXR96952.
- ATP [cytosol] + Copper [cytosol] + H2O [cytosol] → ADP [cytosol] + Copper [extracellular space] + H+ [cytosol] + Phosphate [cytosol]. Copper export via ATPase (EC 3.6.3.4), encoded by k141_634_41. Rhea 10376, 10377; MetaNetX MNXR96950.
- ATP [cytosol] + H2O [cytosol] + Magnesium [extracellular space] → ADP [cytosol] + H+ [cytosol] + Magnesium [cytosol] + Phosphate [cytosol]. Magnesium transport via ABC system (EC 3.6.3.2), encoded by k141_1248_64 or k141_578_171. Rhea 10260, 10261; MetaNetX MNXR101505.
- Magnesium [cytosol] ⇌ Magnesium [extracellular space]. Magnesium transport in/out via permease (no H+), encoded by k141_1248_64 or k141_578_170. Rhea 29827, 29828; MetaNetX MNXR101507.
- ATP [cytosol] + H2O [cytosol] + Manganese [extracellular space] → ADP [cytosol] + H+ [cytosol] + Manganese [cytosol] + Phosphate [cytosol]. Manganese transport via ABC system (EC 3.6.3.35), encoded by k141_1188_40 or k141_1188_86 or k141_1248_21 or (k141_1055_1 and k141_1188_41). Rhea 17365, 17366; MetaNetX MNXR101680.
- ATP [cytosol] + H2O [cytosol] + Manganese [cytosol] → ADP [cytosol] + H+ [cytosol] + Manganese [extracellular space] + Phosphate [cytosol]. T0034b (EC 3.6.3.35), encoded by k141_1188_41.
- H+ [extracellular space] + Manganese [extracellular space] → H+ [cytosol] + Manganese [cytosol]. Manganese transport in via proton symport, encoded by k141_578_196. Rhea 29007, 29008; MetaNetX MNXR101681.
- 2 H+ [extracellular space] + Manganese [cytosol] → 2 H+ [cytosol] + Manganese [extracellular space]. Mn2t, encoded by k141_809_1.
- ATP [cytosol] + H2O [cytosol] + Molybdate [extracellular space] → ADP [cytosol] + H+ [cytosol] + Molybdate [cytosol] + Phosphate [cytosol]. Molybdate transport via ABC system (EC 3.6.3.29), encoded by k141_578_60. Rhea 22020, 22021; MetaNetX MNXR101689.
- ATP [cytosol] + H2O [cytosol] + Molybdate [cytosol] → ADP [cytosol] + H+ [cytosol] + Molybdate [extracellular space] + Phosphate [cytosol]. T06232b (EC 3.6.3.29), encoded by k141_578_60.
- ATP [cytosol] + H2O [cytosol] + Nickel [extracellular space] → ADP [cytosol] + H+ [cytosol] + Nickel [cytosol] + Phosphate [cytosol]. Nickel transport via ABC system (EC 3.6.3.24), encoded by k141_5_15 or (k141_1188_216 and k141_442_2) or (k141_1054_3 and k141_1117_5 and k141_1117_6 and k141_86_2) or (k141_1117_3 and k141_1117_6 and k141_779_1 and k141_779_2). Rhea 15557, 15558; MetaNetX MNXR101959.
- Nickel [cytosol] ⇌ Nickel [extracellular space]. Nickel transport in/out via permease(noH+), no gene assigned. Rhea 29831, 29832; MetaNetX MNXR101958.
- ATP [cytosol] + H2O [cytosol] + D-Ribose [extracellular space] → ADP [cytosol] + H+ [cytosol] + Phosphate [cytosol] + D-Ribose [cytosol]. D-ribose transport via ABC system (EC 3.6.3.17), encoded by k141_268_1 or k141_664_16 or k141_768_51 or k141_7_2 or k141_972_3 or (k141_11_3 and k141_578_199) or (k141_362_2 and k141_578_199 and k141_664_16). Rhea 29903, 29904; MetaNetX MNXR104034.
- ATP [cytosol] + H2O [cytosol] + D-Ribose [cytosol] → ADP [cytosol] + H+ [cytosol] + Phosphate [cytosol] + D-Ribose [extracellular space]. D ribose transport out via ABC system, encoded by k141_1117_54 or k141_972_3. Rhea 29903, 29904; MetaNetX MNXR104035.